Model Exported from COBRA Toolbox (hongzhonglu/yeast_GEM_multi_omics_analysis): Phosphatidylinositol signaling system
Organism: Saccharomyces cerevisiae S288C
4 reactions and 1 gene.

1. 4PP-IP5 pyrophosphorylation to 4,5-PP2-IP4
   4-diphospho-1D-myo-inositol pentakisphosphate + ATP + H+ → 4,5-bis(diphospho)-1D-myo-inositol tetrakisphosphate + ADP  (cytoplasm)
   Genes: KCS1
   Note: model.S(601,57) curated (PR #222) | model.S(610,57) curated (PR #222)

2. 5-diphosphoinositol-1,2,3,4,6-pentakisphosphate synthase
   ATP + myo-inositol hexakisphosphate → 5-diphospho-1D-myo-inositol pentakisphosphate + ADP  (cytoplasm)
   Genes: KCS1
   Note: model.S(601,66) curated (PR #222)

3. 6PP-IP5 pyrophosphorylation to 5,6-PP2-IP4
   6-diphospho-1D-myo-inositol pentakisphosphate + ATP + H+ → 5,6-bis(diphospho)-1D-myo-inositol tetrakisphosphate + ADP  (cytoplasm)
   Genes: KCS1
   Note: alternative MetaNetX ID MNXR112453 (PR #220) | alternative KEGG ID R08964 (PR #220) | model.S(601,76) curated (PR #222) | model.S(610,76) curated (PR #222)

4. diphosphoinositol-1,3,4,6-tetrakisphosphate synthase
   ATP + 2 H+ + myo-inositol 1,3,4,5,6-pentakisphosphate + 2 phosphate → 5,6-bis(diphospho)-1D-myo-inositol tetrakisphosphate + ADP + 2 H2O  (cytoplasm)
   Genes: KCS1
   Note: model.S(601,315) curated (PR #222)